# Cardiolipin Biosynthesis CL(i-14:0/i-13:0/i-18:0/i-18:0) (SMP0062197, PW063149)

Organism: Homo sapiens
Category: Disease

## Description
Cardiolipin (CL) is an important component of the inner mitochondrial membrane where it constitutes about 20% of the total lipid composition. It is essential for the optimal function of numerous enzymes that are involved in mitochondrial energy metabolism. (Wikipedia) Cardiolipin biosynthesis occurs mainly in the mitochondria, but there also exists an alternative synthesis route for CDP-diacylglycerol that takes place in the endoplasmic reticulum. This second route may supplement this pathway. All membrane-localized enzymes are coloured dark green in the image. First, dihydroxyacetone phosphate (or glycerone phosphate) from glycolysis is used by the cytosolic enzyme glycerol-3-phosphate dehydrogenase [NAD(+)] to synthesize sn-glycerol 3-phosphate. Second, the mitochondrial outer membrane enzyme glycerol-3-phosphate acyltransferase esterifies an acyl-group to the sn-1 position of sn-glycerol 3-phosphate to form 1-acyl-sn-glycerol 3-phosphate (lysophosphatidic acid or LPA). Third, the enzyme 1-acyl-sn-glycerol-3-phosphate acyltransferase converts LPA into phosphatidic acid (PA or 1,2-diacyl-sn-glycerol 3-phosphate) by esterifying an acyl-group to the sn-2 position of the glycerol backbone. PA is then transferred to the inner mitochondrial membrane to continue cardiolipin synthesis. Fourth, magnesium-dependent phosphatidate cytidylyltransferase catalyzes the conversion of PA into CDP-diacylglycerol. Fifth, CDP-diacylglycerol--glycerol-3-phosphate 3-phosphatidyltransferase synthesizes phosphatidylglycerophosphate (PGP). Sixth, phosphatidylglycerophosphatase and protein-tyrosine phosphatase dephosphorylates PGP to form phosphatidylglycerol (PG). Last, cardiolipin synthase catalyzes the synthesis of cardiolipin by transferring a phosphatidyl group from a second CDP-diacylglycerol to PG. It requires a divalent metal cation cofactor. Newly synthesized cardiolipins undergo remodeling, a process carried out by the enzyme tafazzin. A mutated tafazzin gene disrupts this post-synthetic remodeling and causes Barth syndrome (BTHS), an X-linked human disease (PMID: 16973164). BTHS patients seem to lack acyl specificity and consequently, many potential cardiolipin species can exist (PMID: 16226238).

## Reactions and transport
1. NADH + Dihydroxyacetone phosphate + Hydrogen Ion => NAD + Glycerol 3-phosphate; catalysed by Glycerol-3-phosphate dehydrogenase [NAD(+)], cytoplasmic (GPD1)
2. Isotetradecanoyl-CoA + Glycerol 3-phosphate => Coenzyme A + LPA(i-14:0/0:0); catalysed by Glycerol-3-phosphate acyltransferase 1, mitochondrial (GPAM)
3. LPA(i-14:0/0:0) + Isotridecanoyl-CoA => PA(i-14:0/i-13:0) + Coenzyme A; catalysed by 1-acyl-sn-glycerol-3-phosphate acyltransferase epsilon (AGPAT5)
4. PA(i-14:0/i-13:0) + Cytidine triphosphate => CDP-DG(i-14:0/i-13:0) + Pyrophosphate; catalysed by Phosphatidate cytidylyltransferase 2 (CDS2); EC 2.7.7.41
5. CDP-DG(i-14:0/i-13:0) + Glycerol 3-phosphate => Cytidine monophosphate + PGP(i-14:0/i-13:0); catalysed by CDP-diacylglycerol--glycerol-3-phosphate 3-phosphatidyltransferase, mitochondrial (PGS1); EC 2.7.8.5
6. Water + PGP(i-14:0/i-13:0) => PG(i-14:0/i-13:0) + Phosphate; catalysed by Phosphatidylglycerophosphatase and protein-tyrosine phosphatase 1 (PTPMT1)
7. PG(i-14:0/i-13:0) + CDP-DG(i-18:0/i-18:0) => Cytidine monophosphate + CL(i-14:0/i-13:0/i-18:0/i-18:0); catalysed by Cardiolipin synthase (CRLS1)

## Linked pathways
Glycolysis via Dihydroxyacetone phosphate

## Proteins
Phosphatidate cytidylyltransferase 2 (CDS2, O95674); Cardiolipin synthase (CRLS1, Q9UJA2); CDP-diacylglycerol--glycerol-3-phosphate 3-phosphatidyltransferase, mitochondrial (PGS1, Q32NB8); Glycerol-3-phosphate acyltransferase 1, mitochondrial (GPAM, Q9HCL2); Glycerol-3-phosphate dehydrogenase [NAD(+)], cytoplasmic (GPD1, P21695); Phosphatidylglycerophosphatase and protein-tyrosine phosphatase 1 (PTPMT1, Q8WUK0); 1-acyl-sn-glycerol-3-phosphate acyltransferase epsilon (AGPAT5, Q9NUQ2)

## Metabolites
CDP-DG(i-14:0/i-13:0); CDP-DG(i-18:0/i-18:0); CL(i-14:0/i-13:0/i-18:0/i-18:0); Coenzyme A; Cytidine monophosphate; Cytidine triphosphate; Dihydroxyacetone phosphate; Glycerol 3-phosphate; Hydrogen Ion; Isotetradecanoyl-CoA; Isotridecanoyl-CoA; LPA(i-14:0/0:0); NAD; NADH; PA(i-14:0/i-13:0); PG(i-14:0/i-13:0); PGP(i-14:0/i-13:0); Phosphate; Pyrophosphate; Water

## References
PMID 16678169, PMID 21173190, PMID 22409430, PMID 18238778, PMID 16460752, PMID 24549054, PMID 7772607, PMID 14702039, PMID 17974005